One subsystem of Generic genome-scale metabolic model of Homo sapiens (WalhoutLab/eFPA), a genome-scale metabolic model of Homo sapiens: 7 reactions and 6 genes.

- H2O + thiamin-PP => H+ + Pi + thiamin-P in the mitochondria. HMR_8744, encoded by NTPCR.
- ATP + thiamin => AMP + H+ + thiamin-PP in the cytosol. HMR_4204 (EC 2.7.6.2), encoded by TPK1.
- ATP + thiamin-PP => ADP + thiamin-PPP in the cytosol. HMR_4206 (EC 2.7.6.2), encoded by TPK1.
- H2O + thiamin-PPP => H+ + Pi + thiamin-PP in the cytosol. HMR_4207 (EC 3.6.1.28), encoded by THTPA.
- H2O + thiamin-PP => H+ + Pi + thiamin-P in the cytosol. HMR_4208 (EC 3.6.1.15), encoded by NTPCR.
- H2O + thiamin-P => Pi + thiamin in the cytosol. HMR_8748, no gene assigned.
- H+ + pyruvate + thiamin-PP => 2-(alpha-hydroxyethyl)thiamine-diphosphate + CO2 in the cytosol. HMR_8746 (EC 1.2.4.1), encoded by (PDHA1 and PDHB) or (PDHA2 and PDHB).

Genes: TPK1, THTPA, NTPCR, PDHA1, PDHB, PDHA2

Subsystem: Thiamine metabolism